One subsystem of model_modified (SysBioChalmers/EnzymeConstrained_humanModels), a genome-scale metabolic model of Homo sapiens: 66 reactions and 27 genes.

- H+ + linolenoyl-CoA + NADPH + O2 -> (6Z,9Z,12Z,15Z)-octadecatetraenoyl-CoA + 2 H2O + NADP+ in the cytosol. HMR 2472 (EC 1.14.19.-), encoded by FADS2 or FADS1 or FADS3.
- (6Z,9Z,12Z,15Z)-octadecatetraenoyl-CoA + H+ + malonyl-CoA -> 3-keto-eicosa-8,11,14,17-all-cis-tetraenoyl-CoA + CO2 + CoA in the cytosol. HMR_2475 (EC 2.3.1.199), encoded by ELOVL5 or ELOVL1 or ELOVL6. PMID 10970790.
- 3-keto-eicosa-8,11,14,17-all-cis-tetraenoyl-CoA + H+ + NADPH -> 3(S)-hydroxy-all-cis-8,11,14,17-eicosatetraenoyl-CoA + NADP+ in the cytosol. HMR_2478 (EC 1.1.1.330), encoded by HSD17B12. PMID 10970790.
- 3(S)-hydroxy-all-cis-8,11,14,17-eicosatetraenoyl-CoA -> eicosa-(2E,8Z,11Z,14Z,17Z)-pentaenoyl-CoA + H2O in the cytosol. HMR_2480 (EC 4.2.1.134), encoded by HACD3 or HIGD2A or HACD2. PMID 10970790.
- eicosa-(2E,8Z,11Z,14Z,17Z)-pentaenoyl-CoA + H+ + NADPH -> (8Z,11Z,14Z,17Z)-eicosatetraenoyl-CoA + NADP+ in the cytosol. HMR_2482 (EC 1.3.1.93), encoded by TECR. PMID 10970790.
- (8Z,11Z,14Z,17Z)-eicosatetraenoyl-CoA + H+ + NADPH + O2 -> (5Z,8Z,11Z,14Z,17Z)-eicosapentaenoyl-CoA + 2 H2O + NADP+ in the cytosol. HMR 2484 (EC 1.14.19.-), encoded by FADS2 or FADS1 or FADS3.
- (5Z,8Z,11Z,14Z,17Z)-eicosapentaenoyl-CoA + H+ + malonyl-CoA -> 3-oxo-docosa-7,10,13,16,19-all-cis-pentaenoyl-CoA + CO2 + CoA in the cytosol. HMR_2486 (EC 2.3.1.199), encoded by ELOVL5 or ELOVL1 or ELOVL6. PMID 10970790.
- 3-oxo-docosa-7,10,13,16,19-all-cis-pentaenoyl-CoA + H+ + NADPH -> 3(S)-hydroxy-docosa-7,10,13,16,19-all-cis-pentaenoyl-CoA + NADP+ in the cytosol. HMR_2489 (EC 1.1.1.330), encoded by HSD17B12. PMID 10970790.
- 3(S)-hydroxy-docosa-7,10,13,16,19-all-cis-pentaenoyl-CoA -> 2-trans-7,10,13,16,19-all-cis-docosahexaenoyl-CoA + H2O in the cytosol. HMR_2491 (EC 4.2.1.134), encoded by HACD3 or HIGD2A or HACD2. PMID 10970790.
- 2-trans-7,10,13,16,19-all-cis-docosahexaenoyl-CoA + H+ + NADPH -> (7Z,10Z,13Z,16Z,19Z)-docosapentaenoyl-CoA + NADP+ in the cytosol. HMR_2493 (EC 1.3.1.93), encoded by TECR. PMID 10970790.
- (7Z,10Z,13Z,16Z,19Z)-docosapentaenoyl-CoA + H+ + malonyl-CoA -> 3-oxo-tetracosa-9,12,15,18,21-all-cis-pentaenoyl-CoA + CO2 + CoA in the cytosol. HMR_2497 (EC 2.3.1.199), encoded by ELOVL5 or ELOVL1 or ELOVL6. PMID 10970790.
- 3-oxo-tetracosa-9,12,15,18,21-all-cis-pentaenoyl-CoA + H+ + NADPH -> 3(S)-hydroxy-tetracosa-9,12,15,18,21-all-cis-pentaenoyl-CoA + NADP+ in the cytosol. HMR_2499 (EC 1.1.1.330), encoded by HSD17B12. PMID 10970790.
- 3(S)-hydroxy-tetracosa-9,12,15,18,21-all-cis-pentaenoyl-CoA -> 2-trans-9,12,15,18,21-all-cis-tetracosahexaenoyl-CoA + H2O in the cytosol. HMR_2501 (EC 4.2.1.134), encoded by HACD3 or HIGD2A or HACD2. PMID 10970790.
- 2-trans-9,12,15,18,21-all-cis-tetracosahexaenoyl-CoA + H+ + NADPH -> (9Z,12Z,15Z,18Z,21Z)-tetracosapentaenoyl-CoA + NADP+ in the cytosol. HMR_2503 (EC 1.3.1.93), encoded by TECR. PMID 10970790.
- (9Z,12Z,15Z,18Z,21Z)-tetracosapentaenoyl-CoA + H+ + NADH + O2 -> (6Z,9Z,12Z,15Z,18Z,21Z)-tetracosahexaenoyl-CoA + 2 H2O + NAD+ in the cytosol. HMR_2505 (EC 1.14.19.3), encoded by FADS2 or FADS1 or FADS3.
- (8Z,11Z,14Z,17Z)-eicosatetraenoyl-CoA + H+ + malonyl-CoA -> 3-oxo-docosa-10,13,16,19-all-cis-tetraenoyl-CoA + CO2 + CoA in the cytosol. HMR_2515 (EC 2.3.1.199), encoded by ELOVL5 or ELOVL1 or ELOVL6. PMID 10970790.
- 3-oxo-docosa-10,13,16,19-all-cis-tetraenoyl-CoA + H+ + NADPH -> 3(S)-hydroxy-docosa-10,13,16,19-all-cis-tetraenoyl-CoA + NADP+ in the cytosol. HMR_2516 (EC 1.1.1.330), encoded by HSD17B12. PMID 10970790.
- 3(S)-hydroxy-docosa-10,13,16,19-all-cis-tetraenoyl-CoA -> H2O + trans,cis,cis,cis,cis-2,10,13,16,19-docosapentaenoyl-CoA in the cytosol. HMR_2518 (EC 4.2.1.134), encoded by HACD3 or HIGD2A or HACD2. PMID 10970790.
- H+ + NADPH + trans,cis,cis,cis,cis-2,10,13,16,19-docosapentaenoyl-CoA -> 10,13,16,19-docosatetraenoyl-CoA + NADP+ in the cytosol. HMR_2520 (EC 1.3.1.93), encoded by TECR. PMID 10970790.
- 10,13,16,19-docosatetraenoyl-CoA + H+ + malonyl-CoA -> 3-oxo-tetracosa-12,15,18,21-all-cis-tetraenoyl-CoA + CO2 + CoA in the cytosol. HMR_2522 (EC 2.3.1.199), encoded by ELOVL5 or ELOVL1 or ELOVL6. PMID 10970790.
- 3-oxo-tetracosa-12,15,18,21-all-cis-tetraenoyl-CoA + H+ + NADPH -> 3(S)-hydroxy-tetracosa-12,15,18,21-all-cis-tetraenoyl-CoA + NADP+ in the cytosol. HMR_2524 (EC 1.1.1.330), encoded by HSD17B12. PMID 10970790.
- 3(S)-hydroxy-tetracosa-12,15,18,21-all-cis-tetraenoyl-CoA -> H2O + trans,cis,cis,cis,cis-2,12,15,18,21-tetracosapentaenoyl-CoA in the cytosol. HMR_2526 (EC 4.2.1.134), encoded by HACD3 or HIGD2A or HACD2. PMID 10970790.
- H+ + NADPH + trans,cis,cis,cis,cis-2,12,15,18,21-tetracosapentaenoyl-CoA -> 12,15,18,21-tetracosatetraenoyl-CoA + NADP+ in the cytosol. HMR_2528 (EC 1.3.1.93), encoded by TECR. PMID 10970790.
- (6Z,9Z,12Z,15Z,18Z,21Z)-tetracosahexaenoyl-CoA + O2 -> delta2-THA-CoA + H2O2 in the peroxisome. HMR_2510 (EC 1.3.3.6), encoded by ACOX3 or ACOX1. PMID 11734209.
- H+ + linolenoyl-CoA + malonyl-CoA -> 3-oxoeicosa-cis,cis,cis-11,14,17-trienoyl-CoA + CO2 + CoA in the cytosol. Very-Long-Chain 3-Oxoacyl Coenzyme A Synthase (EC 2.3.1.199), encoded by ELOVL5 or ELOVL1 or ELOVL6. PMID 10970790.
- 3-oxoeicosa-cis,cis,cis-11,14,17-trienoyl-CoA + H+ + NADPH -> (3S)-hydroxy-eicosa-cis,cis,cis-11,14,17-trienoyl-CoA + NADP+ in the cytosol. Very-Long-Chain 3-Oxoacyl Coenzyme A Reductase (EC 1.1.1.330), encoded by HSD17B12. PMID 10970790.
- (3S)-hydroxy-eicosa-cis,cis,cis-11,14,17-trienoyl-CoA -> H2O + trans,cis,cis,cis-2,11,14,17-eicosatetraenoyl-CoA in the cytosol. Very-Long-Chain (3R)-3-Hydroxyacyl Coenzyme A Dehydratase (EC 4.2.1.134), encoded by HACD3 or HIGD2A or HACD2. PMID 10970790.
- H+ + NADPH + trans,cis,cis,cis-2,11,14,17-eicosatetraenoyl-CoA -> (11Z,14Z,17Z)-eicosatrienoyl-CoA + NADP+ in the cytosol. Very-Long-Chain Enoyl Coenzyme A Reductase (EC 1.3.1.93), encoded by TECR. PMID 10970790.
- (11Z,14Z,17Z)-eicosatrienoyl-CoA + H+ + malonyl-CoA -> 3-oxo-docosa-13,16,19-all-cis-trienoyl-CoA + CO2 + CoA in the cytosol. Very-Long-Chain 3-Oxoacyl Coenzyme A Synthase (EC 2.3.1.199), encoded by ELOVL5 or ELOVL1 or ELOVL6. PMID 10970790.
- 3-oxo-docosa-13,16,19-all-cis-trienoyl-CoA + H+ + NADPH -> 3(S)-hydroxy-docosa-13,16,19-all-cis-trienoyl-CoA + NADP+ in the cytosol. Very-Long-Chain 3-Oxoacyl Coenzyme A Reductase (EC 1.1.1.330), encoded by HSD17B12. PMID 10970790.
- 3(S)-hydroxy-docosa-13,16,19-all-cis-trienoyl-CoA -> H2O + trans,cis,cis,cis-2,13,16,19-docosatetraenoyl-CoA in the cytosol. Very-Long-Chain (3R)-3-Hydroxyacyl Coenzyme A Dehydratase (EC 4.2.1.134), encoded by HACD3 or HIGD2A or HACD2. PMID 10970790.
- H+ + NADPH + trans,cis,cis,cis-2,13,16,19-docosatetraenoyl-CoA -> 13,16,19-docosatrienoyl-CoA + NADP+ in the cytosol. Very-Long-Chain Enoyl Coenzyme A Reductase (EC 1.3.1.93), encoded by TECR. PMID 10970790.
- EPA + O2 -> 5(S)-HpEPE in the cytosol. HMR_2544 (EC 1.13.11.34), encoded by ALOX5. PMID 10617998.
- 5(S)-HEPE + H2O <-> 5(S)-HpEPE + 2 H+ in the cytosol. HMR_2545, no gene assigned. PMID 6330066.
- 5(S)-HpEPE <-> H2O + leukotriene A5 in the cytosol. HMR_2549, no gene assigned. PMID 8847485.
- H2O + leukotriene A5 <-> leukotriene B5 in the cytosol. HMR_2551 (EC 3.3.2.6), encoded by LTA4H. PMID 6330066, 6096400.
- H+ + leukotriene B5 + NADPH + O2 -> 20-hydroxy-LTB5 + H2O + NADP+ in the cytosol. HMR_2553 (EC 1.14.13.30), encoded by CYP4F11. PMID 8847485.
- 5(S)-HEPE + NADP+ <-> 5-oxo-EPE + H+ + NADPH in the cytosol. HMR_2546 (EC 1.1.1.184), encoded by DHRS4 or CBR1 or CBR3. PMID 8847485.
- 5(S)-HEPE + NADP+ <-> 5-oxo-EPE + H+ + NADPH in the peroxisome. HMR_2548 (EC 1.1.1.184), encoded by DHRS4 or CBR1 or CBR3. PMID 8847485.
- H+ + leukotriene B5 + NADPH + O2 -> 20-hydroxy-LTB5 + H2O + NADP+ in the endoplasmic reticulum. HMR_2555 (EC 1.14.13.30), encoded by CYP4F11. PMID 8847485.
- H2O + leukotriene C5 <-> glutamate + leukotriene D5 in the cytosol. HMR_2556 (EC 2.3.2.2), encoded by GGT1 or GGT7 or GGTLC3. PMID 6096400, 6330066.
- EPA + O2 -> 15(R)-HpEPE in the cytosol. HMR_2557 (EC 1.14.99.1), encoded by PTGS1. PMID 11034610.
- 15(R)-HEPE + H2O <-> 15(R)-HpEPE + 2 H+ in the cytosol. HMR 2560, no gene assigned.
- 15(R)-HEPE + O2 -> 5(S),6(S)-epoxy-15(R)-HEPE + H2O in the cytosol. HMR_2561 (EC 1.13.11.34), encoded by ALOX5.
- 5(S),6(S)-epoxy-15(R)-HEPE + H2O -> 15-epi-lipoxin B5 in the cytosol. HMR_2562 (EC 3.3.2.9, 3.3.2.10), encoded by EPHX1. PMID 11034610.
- 5(S),6(S)-epoxy-15(R)-HEPE + H2O -> 15-epi-lipoxin A5 in the cytosol. HMR_2563 (EC 3.3.2.9, 3.3.2.10), encoded by EPHX1. PMID 11034610.
- EPA + O2 -> 5(S)-HpEPE in the nucleus. HMR_2565 (EC 1.13.11.34), encoded by ALOX5. PMID 10617998.
- EPA + O2 -> 15(R)-HpEPE in the nucleus. HMR_2566 (EC 1.14.99.1), encoded by PTGS1. PMID 11034610.
- 15(R)-HEPE + H2O <-> 15(R)-HpEPE + 2 H+ in the nucleus. HMR_2567, no gene assigned.
- 15(R)-HEPE + O2 -> 5(S),6(S)-epoxy-15(R)-HEPE + H2O in the nucleus. HMR_2568 (EC 1.13.11.34), encoded by ALOX5. PMID 11034610.
- EPA + O2 -> 15(R)-HpEPE in the endoplasmic reticulum. HMR_2570 (EC 1.14.99.1), encoded by PTGS1. PMID 11034610.
- 15(R)-HEPE + H2O <-> 15(R)-HpEPE + 2 H+ in the endoplasmic reticulum. HMR 2571, no gene assigned.
- 15(R)-HEPE + O2 -> 5(S),6(S)-epoxy-15(R)-HEPE + H2O in the endoplasmic reticulum. HMR_2572 (EC 1.13.11.34), encoded by ALOX5. PMID 11034610.
- 5(S),6(S)-epoxy-15(R)-HEPE + H2O -> 15-epi-lipoxin A5 in the endoplasmic reticulum. HMR_2573 (EC 3.3.2.9, 3.3.2.10), encoded by EPHX1. PMID 11034610.
- 5(S),6(S)-epoxy-15(R)-HEPE + H2O -> 15-epi-lipoxin B5 in the endoplasmic reticulum. HMR_2574 (EC 3.3.2.9, 3.3.2.10), encoded by EPHX1. PMID 11034610.
- EPA + O2 -> 15(R)-HpEPE in the peroxisome. HMR_2576 (EC 1.14.99.1), encoded by PTGS1. PMID 11034610.
- 15(R)-HEPE + H2O <-> 15(R)-HpEPE + 2 H+ in the peroxisome. HMR_2577, no gene assigned.
- 15(R)-HEPE + O2 -> 5(S),6(S)-epoxy-15(R)-HEPE + H2O in the peroxisome. HMR_2578 (EC 1.13.11.34), encoded by ALOX5.
- 5(S),6(S)-epoxy-15(R)-HEPE + H2O -> 15-epi-lipoxin A5 in the peroxisome. HMR_2579 (EC 3.3.2.9, 3.3.2.10), encoded by EPHX1. PMID 11034610.
- 5(S),6(S)-epoxy-15(R)-HEPE + H2O -> 15-epi-lipoxin B5 in the peroxisome. HMR_2580 (EC 3.3.2.9, 3.3.2.10), encoded by EPHX1. PMID 11034610.
- EPA + H+ + NADPH + O2 -> H2O + NADP+ + PGH3 in the cytosol. Prostaglandin-Endoperoxide Synthase (EC 1.14.99.1), encoded by PTGS1 or TBCB.
- PGH3 <-> prostaglandin E3 in the cytosol. HMR_2583 (EC 5.3.99.3), encoded by PTGES3 or PTGES2. PMID 12234478.
- EPA + H+ + NADPH + O2 -> H2O + NADP+ + PGH3 in the nucleus. HMR_2582 (EC 1.14.99.1), encoded by PTGS1 or TBCB.
- PGH3 <-> prostaglandin E3 in the nucleus. HMR_2584 (EC 5.3.99.3), encoded by PTGES3 or PTGES2. PMID 12234478.
- (18R)-HEPE + O2 -> 5,6-epoxy,(18R)-HEPE + H2O in the cytosol. HMR_2586 (EC 1.13.11.34), encoded by ALOX5.
- (18R)-hydroxy-(5Z,8Z,11Z,14Z,16E)-eicosapentaenoic acid + O2 <-> 5,6-epoxy,(18R)-HEPE + H2O in the cytosol. HMR_2588 (EC 1.13.11.34), encoded by ALOX5. PMID 11034610.

Genes: FADS2, FADS1, FADS3, ELOVL5, ELOVL1, ELOVL6, HSD17B12, HACD3, HIGD2A, HACD2, TECR, ACOX3, ACOX1, ALOX5, DHRS4, CBR1, CBR3, LTA4H, CYP4F11, GGT1, GGT7, GGTLC3, PTGS1, EPHX1, TBCB, PTGES3, PTGES2

Subsystem: Omega-3 fatty acid metabolism